Peptidoglycan biosynthesis - Buchnera aphidicola W106 (Myzus persicae)
KEGG pathway bapw00550
Organism: Buchnera aphidicola W106 (Myzus persicae) (Prokaryotes > Bacteria > Enterobacteria > Buchnera)
Genes are placed on KEGG's reference pathway by orthology. The organism may not use every step.
Class: Metabolism > Glycan biosynthesis and metabolism

Peptidoglycan is a macromolecule made of long aminosugar strands cross-linked by short peptides. It forms the cell wall in bacteria surrounding the cytoplasmic membrane. The glycan strands are typically comprised of repeating N-acetylglucosamine (GlcNAc) and N-acetylmuramic acid (MurNAc) disaccharides. Each MurNAc is linked to a peptide of three to five amino acid residues. Disaccharide subunits are first assembled on the cytoplasmic side of the bacterial membrane on a polyisoprenoid anchor (lipid I and II). Polymerization of disaccharide subunits by transglycosylases and cross-linking of glycan strands by transpeptidases occur on the other side of the membrane. Bacterial cell wall biosynthesis inhibitors form a major class of antibiotics.

## Reactions
UDP-N-acetyl-alpha-D-glucosamine => UDP-N-acetyl-3-(1-carboxyvinyl)-D-glucosamine. Phosphoenolpyruvate + UDP-N-acetyl-alpha-D-glucosamine <=> UDP-N-acetyl-3-(1-carboxyvinyl)-D-glucosamine + Orthophosphate (R00660, EC 2.5.1.7). Catalysed by UDP-N-acetylglucosamine 1-carboxyvinyltransferase: mura (BUMPW106_CDS00211).
UDP-N-acetyl-3-(1-carboxyvinyl)-D-glucosamine => UDP-N-acetylmuramate. UDP-N-acetylmuramate + NAD+ <=> UDP-N-acetyl-3-(1-carboxyvinyl)-D-glucosamine + NADH + H+ (R03191, EC 1.3.1.98). Catalysed by UDP-N-acetylmuramate dehydrogenase: murb (BUMPW106_CDS00545).
UDP-N-acetylmuramate => UDP-N-acetylmuramoyl-L-alanine. ATP + UDP-N-acetylmuramate + L-Alanine <=> ADP + Orthophosphate + UDP-N-acetylmuramoyl-L-alanine (R03193, EC 6.3.2.8). Catalysed by UDP-N-acetylmuramate--alanine ligase: murc (BUMPW106_CDS00380).
UDP-N-acetylmuramoyl-L-alanine => UDP-N-acetylmuramoyl-L-alanyl-D-glutamate. ATP + UDP-N-acetylmuramoyl-L-alanine + D-Glutamate <=> ADP + Orthophosphate + UDP-N-acetylmuramoyl-L-alanyl-D-glutamate (R02783, EC 6.3.2.9). Catalysed by UDP-N-acetylmuramoylalanine--D-glutamate ligase: murd (BUMPW106_CDS00377).
UDPMurNAc(oyl-L-Ala-D-gamma-Glu-L-Lys-D-Ala-D-Ala) + di-trans,poly-cis-Undecaprenyl phosphate => MurAc(oyl-L-Ala-D-gamma-Glu-L-Lys-D-Ala-D-Ala)-diphospho-undecaprenol. UDPMurNAc(oyl-L-Ala-D-gamma-Glu-L-Lys-D-Ala-D-Ala) + di-trans,poly-cis-Undecaprenyl phosphate <=> UMP + MurAc(oyl-L-Ala-D-gamma-Glu-L-Lys-D-Ala-D-Ala)-diphospho-undecaprenol (R05629, EC 2.7.8.13). Catalysed by phospho-N-acetylmuramoyl-pentapeptide-transferase: mray (BUMPW106_CDS00376).
MurAc(oyl-L-Ala-D-gamma-Glu-L-Lys-D-Ala-D-Ala)-diphospho-undecaprenol => Undecaprenyl-diphospho-N-acetylmuramoyl-(N-acetylglucosamine)-L-alanyl-gamma-D-glutamyl-L-lysyl-D-alanyl-D-alanine. MurAc(oyl-L-Ala-D-gamma-Glu-L-Lys-D-Ala-D-Ala)-diphospho-undecaprenol + UDP-N-acetyl-alpha-D-glucosamine <=> Undecaprenyl-diphospho-N-acetylmuramoyl-(N-acetylglucosamine)-L-alanyl-gamma-D-glutamyl-L-lysyl-D-alanyl-D-alanine + UDP (R05662, EC 2.4.1.227). Catalysed by UDP-N-acetylglucosamine--N-acetylmuramyl-(pentapeptide) pyrophosphoryl-undecaprenol N-acetylglucosamine transferase: murg (BUMPW106_CDS00379).
UDP-N-acetylmuramoyl-L-alanyl-D-glutamate => UDP-N-acetylmuramoyl-L-alanyl-gamma-D-glutamyl-meso-2,6-diaminopimelate. ATP + UDP-N-acetylmuramoyl-L-alanyl-D-glutamate + meso-2,6-Diaminoheptanedioate <=> ADP + Orthophosphate + UDP-N-acetylmuramoyl-L-alanyl-gamma-D-glutamyl-meso-2,6-diaminopimelate (R02788, EC 6.3.2.13). Catalysed by UDP-N-acetylmuramoyl-L-alanyl-D-glutamate--2,6-diaminopimelate ligase: mure (BUMPW106_CDS00373).
UDP-N-acetylmuramoyl-L-alanyl-D-glutamyl-6-carboxy-L-lysyl-D-alanyl-D-alanine + di-trans,poly-cis-Undecaprenyl phosphate => Undecaprenyl-diphospho-N-acetylmuramoyl-L-alanyl-D-glutamyl-meso-2,6-diaminopimeloyl-D-alanyl-D-alanine. UDP-N-acetylmuramoyl-L-alanyl-D-glutamyl-6-carboxy-L-lysyl-D-alanyl-D-alanine + di-trans,poly-cis-Undecaprenyl phosphate <=> UMP + Undecaprenyl-diphospho-N-acetylmuramoyl-L-alanyl-D-glutamyl-meso-2,6-diaminopimeloyl-D-alanyl-D-alanine (R05630, EC 2.7.8.13). Catalysed by phospho-N-acetylmuramoyl-pentapeptide-transferase: mray.
Undecaprenyl-diphospho-N-acetylmuramoyl-L-alanyl-D-glutamyl-meso-2,6-diaminopimeloyl-D-alanyl-D-alanine => Undecaprenyl-diphospho-N-acetylmuramoyl-(N-acetylglucosamine)-L-alanyl-D-glutamyl-meso-2,6-diaminopimeloyl-D-alanyl-D-alanine. Undecaprenyl-diphospho-N-acetylmuramoyl-L-alanyl-D-glutamyl-meso-2,6-diaminopimeloyl-D-alanyl-D-alanine + UDP-N-acetyl-alpha-D-glucosamine <=> Undecaprenyl-diphospho-N-acetylmuramoyl-(N-acetylglucosamine)-L-alanyl-D-glutamyl-meso-2,6-diaminopimeloyl-D-alanyl-D-alanine + UDP (R05032, EC 2.4.1.227). Catalysed by UDP-N-acetylglucosamine--N-acetylmuramyl-(pentapeptide) pyrophosphoryl-undecaprenol N-acetylglucosamine transferase: murg.
UDP-N-acetyl-3-(1-carboxyvinyl)-D-glucosamine => UDP-N-acetylmuramate. UDP-N-acetylmuramate + NADP+ <=> UDP-N-acetyl-3-(1-carboxyvinyl)-D-glucosamine + NADPH + H+ (R03192, EC 1.3.1.98). Catalysed by UDP-N-acetylmuramate dehydrogenase: murb.
D-Alanine <=> D-Alanyl-D-alanine. ATP + 2 D-Alanine <=> ADP + Orthophosphate + D-Alanyl-D-alanine (R01150, EC 6.3.2.4). Catalysed by D-alanine-D-alanine ligase: ddlb (BUMPW106_CDS00381).
trans,trans-Farnesyl diphosphate => di-trans,poly-cis-Undecaprenyl diphosphate. trans,trans-Farnesyl diphosphate + 8 Isopentenyl diphosphate <=> di-trans,poly-cis-Undecaprenyl diphosphate + 8 Diphosphate (R06447, EC 2.5.1.31). Catalysed by undecaprenyl diphosphate synthase: upps (BUMPW106_CDS00358).
di-trans,poly-cis-Undecaprenyl diphosphate => di-trans,poly-cis-Undecaprenyl phosphate. di-trans,poly-cis-Undecaprenyl diphosphate + H2O <=> di-trans,poly-cis-Undecaprenyl phosphate + Orthophosphate (R05627, EC 3.6.1.27). Catalysed by undecaprenyl-diphosphatase: baca (BUMPW106_CDS00528).

## Other genes on the map
ftsw (BUMPW106_CDS00378): Ftsw [K03588; EC 2.4.99.28]
ftsi (BUMPW106_CDS00372): Ftsi [K03587; EC 3.4.16.4]

## Compounds on the reference map, across all species
UDP-N-acetyl-alpha-D-glucosamine; D-Alanine; trans,trans-Farnesyl diphosphate; UDP-N-acetylmuramoyl-L-alanyl-D-glutamate; D-Alanyl-D-alanine; UDP-N-acetylmuramate; UDP-N-acetylmuramoyl-L-alanine; di-trans,poly-cis-Undecaprenyl diphosphate; UDP-N-acetyl-3-(1-carboxyvinyl)-D-glucosamine; UDPMurNAc(oyl-L-Ala-D-gamma-Glu-L-Lys-D-Ala-D-Ala); MurAc(oyl-L-Ala-D-gamma-Glu-L-Lys-D-Ala-D-Ala)-diphospho-undecaprenol; UDP-N-acetylmuramoyl-L-alanyl-gamma-D-glutamyl-meso-2,6-diaminopimelate; UDP-N-acetylmuramoyl-L-alanyl-D-glutamyl-6-carboxy-L-lysyl-D-alanyl-D-alanine; UDP-N-acetylmuramoyl-L-alanyl-gamma-D-glutamyl-L-lysine; Undecaprenyl-diphospho-N-acetylmuramoyl-(N-acetylglucosamine)-L-alanyl-gamma-D-glutamyl-L-lysyl-D-alanyl-D-alanine; Undecaprenyl-diphospho-N-acetylmuramoyl-(N-acetylglucosamine)-L-alanyl-D-isoglutaminyl-L-lysyl-D-alanyl-D-alanine; Undecaprenyl-diphospho-N-acetylmuramoyl-(N-acetylglucosamine)-L-alanyl-D-isoglutaminyl-L-lysyl-(glycyl)5-D-alanyl-D-alanine; Crosslinked peptidoglycan; Undecaprenyl-diphospho-N-acetylmuramoyl-L-alanyl-D-glutamyl-meso-2,6-diaminopimeloyl-D-alanyl-D-alanine; Undecaprenyl-diphospho-N-acetylmuramoyl-(N-acetylglucosamine)-L-alanyl-D-glutamyl-meso-2,6-diaminopimeloyl-D-alanyl-D-alanine; Undecaprenyl-diphospho-N-acetylmuramoyl-(N-acetylglucosamine)-L-alanyl-D-isoglutaminyl-L-lysyl-(glycyl)-D-alanyl-D-alanine; Undecaprenyl-diphospho-N-acetylmuramoyl-(N-acetylglucosamine)-L-alanyl-D-isoglutaminyl-L-lysyl-(glycyl)3-D-alanyl-D-alanine; Undecaprenyl-diphospho-N-acetylmuramoyl-(N-acetylglucosamine)-L-alanyl-gamma-D-glutamyl-L-lysyl-(L-alanyl-L-alanyl)-D-alanyl-D-alanine; Undecaprenyl-diphospho-N-acetylmuramoyl-(N-acetylglucosamine)-L-alanyl-gamma-D-glutamyl-L-lysyl-(L-alanyl)-D-alanyl-D-alanine; di-trans,poly-cis-Undecaprenyl phosphate; di-trans,poly-cis-Undecaprenol; UDP-N-acetyl-alpha-D-muramoyl-L-alanyl-L-glutamate

## Related pathways
D-Amino acid metabolism; Amino sugar and nucleotide sugar metabolism; Terpenoid backbone biosynthesis
